One subsystem of ScoHomology (Salb-GEM), a genome-scale metabolic model of Streptomyces albus J1074: 88 reactions and 182 genes.
The model file names no subsystems; reactions are grouped by the subsystem or pathway that their identifiers have in BiGG, VMH, KEGG or MetaCyc, so a group may be only a fragment of its pathway.

reaction | equation | compartment | EC | gene rule | PMID
1,4-alpha-D-glucan transport via ABC system | 1,4-alpha-D-glucan [extracellular] + ATP [cytoplasm] + H2O [cytoplasm] → 1,4-alpha-D-glucan [cytoplasm] + ADP [cytoplasm] + H+ [cytoplasm] + Phosphate [cytoplasm] | several | - | (AGI90968.1 and AGI90967.1 and AGI90966.1 and AGI87570.1) or AGI88186.1 or AGI88921.1 or AGI91527.1 | -
5-Dehydro-D-gluconate transport via proton symport, reversible | 5-Dehydro-D-gluconate [extracellular] + H+ [extracellular] ⇌ 5-Dehydro-D-gluconate [cytoplasm] + H+ [cytoplasm] | several | - | AGI91462.1 or AGI92096.1 | -
D-arabinitol transport via ABC system | D-Arabinitol [extracellular] + ATP [cytoplasm] + H2O [cytoplasm] → D-Arabinitol [cytoplasm] + ADP [cytoplasm] + H+ [cytoplasm] + Phosphate [cytoplasm] | several | - | (AGI87369.1 and AGI87370.1 and AGI87368.1 and AGI87570.1) or AGI88186.1 or AGI88921.1 or AGI91527.1 | -
Na+/Acetate symport | Acetate [extracellular] + Sodium [extracellular] → Acetate [cytoplasm] + Sodium [cytoplasm] | several | - | AGI87435.1 or AGI91319.1 | -
L-alanine transport via ABC system | L-Alanine [extracellular] + ATP [cytoplasm] + H2O [cytoplasm] → ADP [cytoplasm] + L-Alanine [cytoplasm] + H+ [cytoplasm] + Phosphate [cytoplasm] | several | - | AGI87365.1 or (AGI91193.1 and AGI87366.1) or (AGI91192.1 and AGI91195.1 and AGI91194.1 and AGI91196.1) | -
L-arabinose transport via ABC system | L-Arabinose [extracellular] + ATP [cytoplasm] + H2O [cytoplasm] → ADP [cytoplasm] + L-Arabinose [cytoplasm] + H+ [cytoplasm] + Phosphate [cytoplasm] | several | 3.6.3.17 | AGI86776.1 or AGI86796.1 or AGI86956.1 or AGI87173.1 or AGI87301.1 or AGI88066.1 or (AGI89659.1 and AGI86775.1) or AGI86795.1 or (AGI88064.1 and AGI86794.1) | -
L-arginine transport out via proton antiport | L-Arginine [cytoplasm] + H+ [extracellular] → L-Arginine [extracellular] + H+ [cytoplasm] | several | - | AGI91819.1 | -
L-asparagine reversible transport via proton symport | L-Asparagine [extracellular] + H+ [extracellular] ⇌ L-Asparagine [cytoplasm] + H+ [cytoplasm] | several | - | AGI88170.1 | -
arsenite efflux via ATP hydrolysis | arsenite [cytoplasm] + ATP [cytoplasm] + H2O [cytoplasm] → ADP [cytoplasm] + arsenite [extracellular] + H+ [cytoplasm] + Phosphate [cytoplasm] | several | - | AGI89750.1 or AGI89097.1 or AGI89098.1 | -
L-aspartate transport via ABC system | L-Aspartate [extracellular] + ATP [cytoplasm] + H2O [cytoplasm] → ADP [cytoplasm] + L-Aspartate [cytoplasm] + H+ [cytoplasm] + Phosphate [cytoplasm] | several | 3.6.3.21 | AGI86903.1 or AGI87481.1 or AGI87929.1 or AGI88119.1 or AGI88373.1 or AGI88842.1 or AGI90218.1 or AGI91398.1 or (AGI91604.1 and AGI86900.1) or (AGI87484.1 and AGI86901.1) or (AGI87483.1 and AGI86902.1) or AGI87482.1 | -
L-aspartate transport in via proton symport | L-Aspartate [extracellular] + H+ [extracellular] → L-Aspartate [cytoplasm] + H+ [cytoplasm] | several | - | AGI89911.1 | -
beta-alanine transport in via proton symport | beta-Alanine [extracellular] + H+ [extracellular] → beta-Alanine [cytoplasm] + H+ [cytoplasm] | several | - | AGI88170.1 | -
calcium-transporting ATPase | ATP [cytoplasm] + Calcium [extracellular] + H2O [cytoplasm] → ADP [cytoplasm] + Calcium [cytoplasm] + H+ [cytoplasm] + Phosphate [cytoplasm] | several | 3.6.3.8 | AGI88689.1 or AGI88689.1 | -
Cobinamide transport via ABC system (uptake) | ATP [cytoplasm] + Cobinamide [extracellular] + H2O [cytoplasm] → ADP [cytoplasm] + Cobinamide [cytoplasm] + H+ [cytoplasm] + Phosphate [cytoplasm] | several | 3.6.3.33 | AGI86853.1 or AGI87093.1 or AGI87197.1 or AGI88981.1 or AGI90934.1 | -
Cadmium (Cd+2) ABC transporter | ATP [cytoplasm] + Cadmium [cytoplasm] + H2O [cytoplasm] → ADP [cytoplasm] + Cadmium [extracellular] + H+ [cytoplasm] + Phosphate [cytoplasm] | several | - | AGI90564.1 | -
cadmium (Cd+2) transport in/out via proton antiport | Cadmium [cytoplasm] + H+ [extracellular] ⇌ Cadmium [extracellular] + H+ [cytoplasm] | several | - | AGI90550.1 or AGI90550.1 or AGI86683.1 | -
calcium-dependent antibiotics 2b transport via ABC system | ATP [cytoplasm] + calcium-dependent antibiotics 2b [cytoplasm] + H2O [cytoplasm] → ADP [cytoplasm] + calcium-dependent antibiotics 2b [extracellular] + H+ [cytoplasm] + Phosphate [cytoplasm] | several | - | AGI92082.1 | -
cellobiose transport via ABC system | ATP [cytoplasm] + Cellobiose [extracellular] + H2O [cytoplasm] → ADP [cytoplasm] + Cellobiose [cytoplasm] + H+ [cytoplasm] + Phosphate [cytoplasm] | several | - | AGI88353.1 or (AGI90506.1 and AGI88352.1) or (AGI90505.1 and AGI88354.1) or (AGI90507.1 and AGI87570.1) or AGI88186.1 or AGI88921.1 or AGI91527.1 or AGI88353.1 or (AGI90506.1 and AGI88352.1) or (AGI90505.1 and AGI88354.1) or (AGI90507.1 and AGI87570.1) or AGI88186.1 or AGI88921.1 or AGI91527.1 | -
choline transport via ABC system | ATP [cytoplasm] + Choline [extracellular] + H2O [cytoplasm] → ADP [cytoplasm] + Choline [cytoplasm] + H+ [cytoplasm] + Phosphate [cytoplasm] | several | - | AGI87570.1 or AGI87586.1 or AGI88186.1 or AGI88921.1 or AGI89779.1 or AGI90218.1 or AGI90368.1 or AGI91527.1 or (AGI92117.1 and AGI88185.1 and AGI88187.1 and AGI88188.1) | -
Chitin degradation (chitinase) | Chitin monomer [extracellular] + H2O [cytoplasm] ⇌ N-Acetyl-D-glucosamine [extracellular] + H+ [extracellular] | several | - | AGI87241.1 or AGI87241.1 or AGI87846.1 or AGI87847.1 or AGI91725.1 or AGI87846.1 or AGI87847.1 or AGI91725.1 or AGI90426.1 or AGI87565.1 or AGI88124.1 | -
ferricoelichelin transport via ABC system | ATP [cytoplasm] + Ferricoelichelin [extracellular] + H2O [cytoplasm] → ADP [cytoplasm] + Ferricoelichelin [cytoplasm] + H+ [cytoplasm] + Phosphate [cytoplasm] | several | 3.6.3.34 | (AGI88982.1 and AGI86853.1) or AGI87093.1 or AGI88708.1 or (AGI88981.1 and AGI86543.1) or AGI86855.1 or AGI87094.1 or AGI87251.1 or AGI88706.1 or AGI88980.1 or AGI89496.1 or AGI90933.1 or AGI92076.1 or (AGI90935.1 and AGI86853.1) or AGI87093.1 or AGI87197.1 or AGI88981.1 or (AGI90934.1 and AGI86543.1) or AGI86855.1 or AGI86922.1 or AGI87094.1 or AGI88706.1 or AGI88980.1 or AGI89496.1 or AGI90933.1 or AGI92076.1 | -
Putative transmembrane efflux protein CpkF | 6-(3-(prop-1-en-1-yl)-[2,2-bioxiran]-3-yl)-2,3-dihydropyridine [cytoplasm] → 6-(3-(prop-1-en-1-yl)-[2,2-bioxiran]-3-yl)-2,3-dihydropyridine [extracellular] | several | - | AGI86422.1 or AGI91596.1 or AGI92227.1 | -
Copper (Cu +1) ABC transporter | ATP [cytoplasm] + Cu+ [cytoplasm] + H2O [cytoplasm] → ADP [cytoplasm] + Cu+ [extracellular] + H+ [cytoplasm] + Phosphate [cytoplasm] | several | - | AGI87289.1 or AGI90564.1 or AGI87289.1 or AGI90564.1 | -
Copper (Cu+2) ABC transporter | ATP [cytoplasm] + Cu2+ [cytoplasm] + H2O [cytoplasm] → ADP [cytoplasm] + Cu2+ [extracellular] + H+ [cytoplasm] + Phosphate [cytoplasm] | several | - | AGI86731.1 or AGI90564.1 | -
cytochrome bc1c complex (reductase, menaquinol: 2 protons) | 2 Ferricytochrome c [cytoplasm] + 6 H+ [cytoplasm] + Menaquinol 9 [cytoplasm] → 2 Ferrocytochrome c [cytoplasm] + 6 H+ [extracellular] + Menaquinone 9 [cytoplasm] | several | - | (AGI91052.1 and AGI91053.1 and AGI91054.1) or (AGI91052.1 and AGI91053.1 and AGI91054.1) or (AGI91052.1 and AGI91053.1 and AGI91054.1) | -
D-alanine transport in via proton symport | D-Alanine [extracellular] + H+ [extracellular] → D-Alanine [cytoplasm] + H+ [cytoplasm] | several | - | AGI88170.1 | -
enterobactin exporter EntS | enterobactin [cytoplasm] → enterobactin [extracellular] | several | - | AGI90822.1 or AGI92062.1 | -
D-gluconate transport via proton symport, reversible | D-Gluconate [extracellular] + H+ [extracellular] ⇌ D-Gluconate [cytoplasm] + H+ [cytoplasm] | several | - | AGI91462.1 or AGI92096.1 | -
L-glutamine transport via ABC system | ATP [cytoplasm] + L-Glutamine [extracellular] + H2O [cytoplasm] → ADP [cytoplasm] + L-Glutamine [cytoplasm] + H+ [cytoplasm] + Phosphate [cytoplasm] | several | 3.6.3.21 | AGI86903.1 or AGI87377.1 or AGI87399.1 or AGI87481.1 or AGI87929.1 or AGI88119.1 or AGI88842.1 or AGI90218.1 or AGI91398.1 or (AGI91604.1 and AGI87928.1) or (AGI91395.1 and AGI87927.1) | -
L-glutamate transport via ABC system | ATP [cytoplasm] + L-Glutamate [extracellular] + H2O [cytoplasm] → ADP [cytoplasm] + L-Glutamate [cytoplasm] + H+ [cytoplasm] + Phosphate [cytoplasm] | several | 3.6.3.21 | AGI86903.1 or AGI87481.1 or AGI87929.1 or AGI88119.1 or AGI88373.1 or AGI88842.1 or AGI90218.1 or AGI91398.1 or (AGI91604.1 and AGI86900.1) or (AGI87484.1 and AGI86901.1) or (AGI87483.1 and AGI86902.1) or AGI87482.1 | -
L-glutamate transport via proton symport, reversible | L-Glutamate [extracellular] + H+ [extracellular] ⇌ L-Glutamate [cytoplasm] + H+ [cytoplasm] | several | - | AGI89911.1 | -
Glycine betaine transport via ABC system | ATP [cytoplasm] + Glycine betaine [extracellular] + H2O [cytoplasm] → ADP [cytoplasm] + Glycine betaine [cytoplasm] + H+ [cytoplasm] + Phosphate [cytoplasm] | several | - | AGI87570.1 or AGI87586.1 or AGI88186.1 or AGI88921.1 or AGI89779.1 or AGI90218.1 or AGI90368.1 or AGI91527.1 or (AGI92117.1 and AGI88185.1 and AGI88187.1 and AGI88188.1) | -
Glycine betaine transport via proton symport | Glycine betaine [extracellular] + H+ [extracellular] → Glycine betaine [cytoplasm] + H+ [cytoplasm] | several | - | AGI88158.1 or AGI88158.1 or AGI88158.1 | -
D-glycerate transport via sodium symport | (R)-Glycerate [extracellular] + Sodium [extracellular] → (R)-Glycerate [cytoplasm] + Sodium [cytoplasm] | several | - | AGI91058.1 | -
glycolate transport via sodium symport | Glycolate [extracellular] + Sodium [extracellular] → Glycolate [cytoplasm] + Sodium [cytoplasm] | several | - | AGI87435.1 or AGI91319.1 | -
L-histidine reversible transport via proton symport | H+ [extracellular] + L-Histidine [extracellular] ⇌ H+ [cytoplasm] + L-Histidine [cytoplasm] | several | - | AGI88170.1 | -
L-homoserineserine efflux via proton symport | H+ [extracellular] + L-Homoserine [cytoplasm] → H+ [cytoplasm] + L-Homoserine [extracellular] | several | - | AGI88652.1 | -
L-isoleucine transport via ABC system | ATP [cytoplasm] + H2O [cytoplasm] + L-Isoleucine [extracellular] → ADP [cytoplasm] + H+ [cytoplasm] + L-Isoleucine [cytoplasm] + Phosphate [cytoplasm] | several | - | AGI87365.1 or (AGI91193.1 and AGI87366.1) or (AGI91192.1 and AGI91195.1 and AGI91194.1 and AGI91196.1) | -
Na+/myo-inositol symporter | myo-Inositol [extracellular] + Sodium [extracellular] → myo-Inositol [cytoplasm] + Sodium [cytoplasm] | several | - | AGI88455.1 | -
inosine transport in via proton symport, reversible | H+ [extracellular] + Inosine [extracellular] ⇌ H+ [cytoplasm] + Inosine [cytoplasm] | several | - | AGI88747.1 or AGI89479.1 or AGI90442.1 | -
Potassium ABC transporter | ATP [cytoplasm] + H2O [cytoplasm] + potassium [extracellular] → ADP [cytoplasm] + H+ [cytoplasm] + potassium [cytoplasm] + Phosphate [cytoplasm] | several | 3.6.3.10, 3.6.3.12 | (AGI86732.1 and AGI86733.1) or (AGI87754.1 and AGI86733.1) or AGI87753.1 | -
L-alanyl-D-glutamate transport in via proton symport | L-alanine-D-glutamate [extracellular] + H+ [extracellular] → L-alanine-D-glutamate [cytoplasm] + H+ [cytoplasm] | several | - | AGI88342.1 | -
L-leucine transport via ABC system | ATP [cytoplasm] + H2O [cytoplasm] + L-Leucine [extracellular] → ADP [cytoplasm] + H+ [cytoplasm] + L-Leucine [cytoplasm] + Phosphate [cytoplasm] | several | - | AGI87365.1 or (AGI91193.1 and AGI87366.1) or (AGI91192.1 and AGI91195.1 and AGI91194.1 and AGI91196.1) | -
L-lysine transport out via proton antiport | H+ [extracellular] + L-Lysine [cytoplasm] → H+ [cytoplasm] + L-Lysine [extracellular] | several | - | AGI91819.1 | -
maltohexaose transport via ABC system | ATP [cytoplasm] + H2O [cytoplasm] + Maltohexaose [extracellular] → ADP [cytoplasm] + H+ [cytoplasm] + Maltohexaose [cytoplasm] + Phosphate [cytoplasm] | several | - | (AGI90968.1 and AGI90967.1 and AGI90966.1 and AGI87570.1) or AGI88186.1 or AGI88921.1 or AGI91527.1 | -
Maltotriose transport via ABC system | ATP [cytoplasm] + H2O [cytoplasm] + Maltotriose [extracellular] → ADP [cytoplasm] + H+ [cytoplasm] + Maltotriose [cytoplasm] + Phosphate [cytoplasm] | several | 3.6.3 | (AGI90968.1 and AGI90967.1 and AGI90966.1 and AGI87570.1) or AGI88186.1 or AGI88921.1 or AGI91527.1 | -
maltose transport via ABC system | ATP [cytoplasm] + H2O [cytoplasm] + Maltose [extracellular] → ADP [cytoplasm] + H+ [cytoplasm] + Maltose [cytoplasm] + Phosphate [cytoplasm] | several | 3.6.3.19 | (AGI90968.1 and AGI90967.1 and AGI90966.1 and AGI87570.1) or AGI88186.1 or AGI88921.1 or AGI91527.1 | -
L-methionine transport via ABC system | ATP [cytoplasm] + H2O [cytoplasm] + L-Methionine [extracellular] → ADP [cytoplasm] + H+ [cytoplasm] + L-Methionine [cytoplasm] + Phosphate [cytoplasm] | several | - | AGI86903.1 or AGI87377.1 or AGI87399.1 or AGI87481.1 or AGI87905.1 or AGI87929.1 or AGI88119.1 or AGI88842.1 or AGI90218.1 or AGI90368.1 or AGI90602.1 or AGI91398.1 or AGI91527.1 or AGI91604.1 or (AGI92117.1 and AGI91605.1 and AGI91606.1) or AGI91607.1 | -
magnesium (+2) transport in via diffusion | magnesium [extracellular] → magnesium [cytoplasm] | several | - | AGI88031.1 or AGI91476.1 or AGI88031.1 or AGI91476.1 | -
Magnesium (Mg+2) ABC transporter  (uptake) | ATP [cytoplasm] + H2O [cytoplasm] + magnesium [extracellular] → ADP [cytoplasm] + H+ [cytoplasm] + magnesium [cytoplasm] + Phosphate [cytoplasm] | several | - | AGI86522.1 | -
mannitol transport via ABC system | ATP [cytoplasm] + H2O [cytoplasm] + D-Mannitol [extracellular] → ADP [cytoplasm] + H+ [cytoplasm] + D-Mannitol [cytoplasm] + Phosphate [cytoplasm] | several | - | (AGI87369.1 and AGI87370.1 and AGI87368.1 and AGI87570.1) or AGI88186.1 or AGI88921.1 or AGI91527.1 | -
molybdate transport via ABC system | ATP [cytoplasm] + H2O [cytoplasm] + Molybdate [extracellular] → ADP [cytoplasm] + H+ [cytoplasm] + Molybdate [cytoplasm] + Phosphate [cytoplasm] | several | 3.6.3.29 | AGI87481.1 or AGI87570.1 or AGI87586.1 or AGI87929.1 or (AGI89441.1 and AGI89441.1 and AGI89440.1) | -
sodium proton antiporter (H:NA is 2) | 2 H+ [extracellular] + Sodium [cytoplasm] → 2 H+ [cytoplasm] + Sodium [extracellular] | several | - | AGI89085.1 or AGI89085.1 or AGI89085.1 or AGI89085.1 | -
Orotate transport via proton symport (2 H) | 2 H+ [extracellular] + Orotate [extracellular] → 2 H+ [cytoplasm] + Orotate [cytoplasm] | several | - | AGI87793.1 | -
L-phenylalanine reversible transport via proton symport | H+ [extracellular] + L-Phenylalanine [extracellular] ⇌ H+ [cytoplasm] + L-Phenylalanine [cytoplasm] | several | - | AGI88170.1 | -
L-proline transport via ABC system | ATP [cytoplasm] + H2O [cytoplasm] + L-Proline [extracellular] → ADP [cytoplasm] + H+ [cytoplasm] + Phosphate [cytoplasm] + L-Proline [cytoplasm] | several | - | AGI86643.1 or AGI86903.1 or AGI87399.1 or AGI87481.1 or AGI87929.1 or AGI88186.1 or AGI88842.1 or AGI89779.1 or AGI90218.1 or AGI91527.1 or AGI91604.1 or AGI92107.1 or (AGI92117.1 and AGI90219.1 and AGI90220.1) or AGI87570.1 or AGI87586.1 or AGI88186.1 or AGI89779.1 or AGI90218.1 or AGI90368.1 or AGI91527.1 or AGI91604.1 or (AGI92117.1 and AGI91528.1) | -
putrescine transport via ABC system | ATP [cytoplasm] + H2O [cytoplasm] + Putrescine [extracellular] → ADP [cytoplasm] + H+ [cytoplasm] + Phosphate [cytoplasm] + Putrescine [cytoplasm] | several | 3.6.3.31 | AGI86571.1 or AGI86643.1 or AGI87377.1 or AGI87570.1 or AGI88186.1 or AGI88921.1 or AGI90218.1 or AGI90368.1 or (AGI92117.1 and AGI87569.1 and AGI87568.1 and AGI87571.1) or (AGI87577.1 and AGI87571.1) or AGI87577.1 | -
phosphate transport via ABC system (uptake) | ATP [cytoplasm] + H2O [cytoplasm] + Phosphate [extracellular] → ADP [cytoplasm] + H+ [cytoplasm] + 2 Phosphate [cytoplasm] | several | - | AGI89588.1 and AGI89589.1 and AGI89590.1 and AGI89591.1 | -
D-ribose transport via ABC system | ATP [cytoplasm] + H2O [cytoplasm] + D-Ribose [extracellular] → ADP [cytoplasm] + H+ [cytoplasm] + Phosphate [cytoplasm] + D-Ribose [cytoplasm] | several | 3.6.3.17 | AGI86956.1 or AGI87173.1 or (AGI88066.1 and AGI86957.1 and AGI86958.1) | -
D-sorbitol transport via ABC system | ATP [cytoplasm] + H2O [cytoplasm] + D-Sorbitol [extracellular] → ADP [cytoplasm] + H+ [cytoplasm] + Phosphate [cytoplasm] + D-Sorbitol [cytoplasm] | several | - | (AGI87369.1 and AGI87370.1 and AGI87368.1 and AGI87570.1) or AGI88186.1 or AGI88921.1 or AGI91527.1 | -
shikimate transport in via proton symport | H+ [extracellular] + Shikimate [extracellular] → H+ [cytoplasm] + Shikimate [cytoplasm] | several | - | AGI86458.1 or AGI89521.1 | -
sulfate transport in via proton symport | H+ [extracellular] + Sulfate [extracellular] → H+ [cytoplasm] + Sulfate [cytoplasm] | several | - | AGI89885.1 | -
spermidine transport via ABC system | ATP [cytoplasm] + H2O [cytoplasm] + Spermidine [extracellular] → ADP [cytoplasm] + H+ [cytoplasm] + Phosphate [cytoplasm] + Spermidine [cytoplasm] | several | 3.6.3.31 | AGI86571.1 or AGI86643.1 or AGI87377.1 or AGI87570.1 or AGI88186.1 or AGI88921.1 or AGI90218.1 or AGI90368.1 or (AGI92117.1 and AGI87569.1 and AGI87568.1 and AGI87571.1) or (AGI87577.1 and AGI87571.1) or AGI87577.1 | -
sulfate transport via ABC system | ATP [cytoplasm] + H2O [cytoplasm] + Sulfate [extracellular] → ADP [cytoplasm] + H+ [cytoplasm] + Phosphate [cytoplasm] + Sulfate [cytoplasm] | several | 3.6.3.25 | AGI87481.1 or AGI87570.1 or AGI87586.1 or AGI87929.1 or (AGI89441.1 and AGI89441.1 and AGI89440.1) | -
thiamine transport via ABC system | ATP [cytoplasm] + H2O [cytoplasm] + Thiamin [extracellular] → ADP [cytoplasm] + H+ [cytoplasm] + Phosphate [cytoplasm] + Thiamin [cytoplasm] | several | - | AGI86571.1 or AGI86643.1 or AGI87120.1 or AGI87377.1 or AGI87481.1 or AGI87570.1 or AGI87586.1 or AGI88186.1 or AGI88241.1 or AGI88980.1 or AGI89441.1 or AGI89779.1 or AGI90218.1 or AGI91398.1 or AGI91527.1 or (AGI92117.1 and AGI87587.1 and AGI87588.1) | -
L-threonine efflux transport via proton antiport | H+ [extracellular] + L-Threonine [cytoplasm] → H+ [cytoplasm] + L-Threonine [extracellular] | several | - | AGI88652.1 | -
trehalose transport via ABC system | ATP [cytoplasm] + H2O [cytoplasm] + Trehalose [extracellular] → ADP [cytoplasm] + H+ [cytoplasm] + Phosphate [cytoplasm] + Trehalose [cytoplasm] | several | - | AGI91912.1 and AGI91913.1 and AGI91911.1 | -
L-tryptophan reversible transport via proton symport | H+ [extracellular] + L-Tryptophan [extracellular] ⇌ H+ [cytoplasm] + L-Tryptophan [cytoplasm] | several | - | AGI88170.1 | -
tungstate transport via ABC system | ATP [cytoplasm] + H2O [cytoplasm] + Tungstate [extracellular] → ADP [cytoplasm] + H+ [cytoplasm] + Phosphate [cytoplasm] + Tungstate [cytoplasm] | several | - | AGI87481.1 or AGI87570.1 or AGI87586.1 or AGI87929.1 or (AGI89441.1 and AGI89441.1 and AGI89440.1) | -
L-tyrosine reversible transport via proton symport | H+ [extracellular] + L-Tyrosine [extracellular] ⇌ H+ [cytoplasm] + L-Tyrosine [cytoplasm] | several | - | AGI88170.1 | -
uracil transport in via proton symport, reversible | H+ [extracellular] + Uracil [extracellular] ⇌ H+ [cytoplasm] + Uracil [cytoplasm] | several | - | AGI91709.1 | -
L-valine transport via ABC system | ATP [cytoplasm] + H2O [cytoplasm] + L-Valine [extracellular] → ADP [cytoplasm] + H+ [cytoplasm] + Phosphate [cytoplasm] + L-Valine [cytoplasm] | several | - | AGI87365.1 or (AGI91193.1 and AGI87366.1) or (AGI91192.1 and AGI91195.1 and AGI91194.1 and AGI91196.1) | -
xanthine transport in via proton symport | H+ [extracellular] + Xanthine [extracellular] → H+ [cytoplasm] + Xanthine [cytoplasm] | several | - | AGI86512.1 or AGI87033.1 or AGI87359.1 or AGI86512.1 or AGI87033.1 or AGI87359.1 | -
D-xylose transport via ABC system | ATP [cytoplasm] + H2O [cytoplasm] + D-Xylose [extracellular] → ADP [cytoplasm] + H+ [cytoplasm] + Phosphate [cytoplasm] + D-Xylose [cytoplasm] | several | - | AGI86956.1 or (AGI87173.1 and AGI87172.1 and AGI87174.1) | -
teichoic acid transporter | ATP [cytoplasm] + glycerol teichoic acid (n=25), unlinked, glucose substituted [cytoplasm] + H2O [cytoplasm] → ADP [cytoplasm] + glycerolteichoicacid(n=25),unlinked,glucosesubstituted [extracellular] + H+ [cytoplasm] + Phosphate [cytoplasm] | several | 3.6.3.40 | AGI86676.1 or AGI86676.1 | -
cobalt transport in via permease (no H+) | Co2+ [extracellular] → Co2+ [cytoplasm] | several | - | AGI88031.1 or AGI91476.1 or AGI88031.1 or AGI91476.1 | -
cobalt (Co+2) transport out via proton antiport | Co2+ [cytoplasm] + H+ [extracellular] → Co2+ [extracellular] + H+ [cytoplasm] | several | - | AGI90550.1 or AGI90550.1 or AGI86683.1 | -
L-cysteine uptake via ABC system | ATP [cytoplasm] + L-Cysteine [extracellular] + H2O [cytoplasm] → ADP [cytoplasm] + L-Cysteine [cytoplasm] + H+ [cytoplasm] + Phosphate [cytoplasm] | several | 3.6.3.21 | AGI89281.1 or AGI90559.1 | -
L-cysteine export via ABC system | ATP [cytoplasm] + L-Cysteine [cytoplasm] + H2O [cytoplasm] → ADP [cytoplasm] + L-Cysteine [extracellular] + H+ [cytoplasm] + Phosphate [cytoplasm] | several | - | AGI89281.1 or AGI90559.1 | -
iron (II) transport in via proton symport | Fe2+ [extracellular] + H+ [extracellular] → Fe2+ [cytoplasm] + H+ [cytoplasm] | several | - | AGI90423.1 | -
iron (Fe+2) transport out via proton antiport | Fe2+ [cytoplasm] + H+ [extracellular] → Fe2+ [extracellular] + H+ [cytoplasm] | several | - | AGI90550.1 or AGI90550.1 or AGI86683.1 | -
manganese (Mn+2) transport out via proton antiport | H+ [extracellular] + Mn2+ [cytoplasm] → H+ [cytoplasm] + Mn2+ [extracellular] | several | - | AGI90550.1 or AGI90550.1 or AGI86683.1 | -
manganese (Mn+2) transport in via proton symport | H+ [extracellular] + Mn2+ [extracellular] → H+ [cytoplasm] + Mn2+ [cytoplasm] | several | - | AGI90423.1 | -
nickel (+2) transport in via permease (no H+) | nickel [extracellular] → nickel [cytoplasm] | several | - | AGI88031.1 or AGI91476.1 or AGI88031.1 or AGI91476.1 | -
nickle (Ni+2) transport out via proton antiport | H+ [extracellular] + nickel [cytoplasm] → H+ [cytoplasm] + nickel [extracellular] | several | - | AGI90550.1 or AGI90550.1 or AGI86683.1 | -
nickel transport via ABC system (uptake) | ATP [cytoplasm] + H2O [cytoplasm] + nickel [extracellular] → ADP [cytoplasm] + H+ [cytoplasm] + nickel [cytoplasm] + Phosphate [cytoplasm] | several | - | AGI87532.1 or (AGI92127.1 and AGI92125.1 and AGI92126.1 and AGI92124.1) or AGI86522.1 | -
zinc (Zn+2) transport out via proton antiport | H+ [extracellular] + Zinc [cytoplasm] → H+ [cytoplasm] + Zinc [extracellular] | several | - | AGI90550.1 or AGI90550.1 or AGI86683.1 | -
zinc (Zn+2) transport via ABC system | ATP [cytoplasm] + H2O [cytoplasm] + Zinc [extracellular] → ADP [cytoplasm] + H+ [cytoplasm] + Phosphate [cytoplasm] + Zinc [cytoplasm] | several | 3.6.3.5 | AGI86855.1 or AGI92049.1 or (AGI92076.1 and AGI92048.1 and AGI92046.1) or AGI90743.1 or (AGI92076.1 and AGI90742.1 and AGI90744.1) | -

Genes: AGI90968.1, AGI90967.1, AGI90966.1, AGI87570.1, AGI88186.1, AGI88921.1, AGI91527.1, AGI91462.1, AGI92096.1, AGI87369.1, AGI87370.1, AGI87368.1, AGI87435.1, AGI91319.1, AGI87365.1, AGI91193.1, AGI87366.1, AGI91192.1, AGI91195.1, AGI91194.1, AGI91196.1, AGI86776.1, AGI86796.1, AGI86956.1, AGI87173.1, AGI87301.1, AGI88066.1, AGI89659.1, AGI86775.1, AGI86795.1, AGI88064.1, AGI86794.1, AGI91819.1, AGI88170.1, AGI89750.1, AGI89097.1, AGI89098.1, AGI86903.1, AGI87481.1, AGI87929.1, AGI88119.1, AGI88373.1, AGI88842.1, AGI90218.1, AGI91398.1, AGI91604.1, AGI86900.1, AGI87484.1, AGI86901.1, AGI87483.1, AGI86902.1, AGI87482.1, AGI89911.1, AGI88689.1, AGI86853.1, AGI87093.1, AGI87197.1, AGI88981.1, AGI90934.1, AGI90564.1, AGI90550.1, AGI86683.1, AGI92082.1, AGI88353.1, AGI90506.1, AGI88352.1, AGI90505.1, AGI88354.1, AGI90507.1, AGI87586.1, AGI89779.1, AGI90368.1, AGI92117.1, AGI88185.1, AGI88187.1, AGI88188.1, AGI87241.1, AGI87846.1, AGI87847.1, AGI91725.1, AGI90426.1, AGI87565.1, AGI88124.1, AGI88031.1, AGI91476.1, AGI88982.1, AGI88708.1, AGI86543.1, AGI86855.1, AGI87094.1, AGI87251.1, AGI88706.1, AGI88980.1, AGI89496.1, AGI90933.1, AGI92076.1, AGI90935.1, AGI86922.1, AGI86422.1, AGI91596.1, AGI92227.1, AGI87289.1, AGI86731.1, AGI91052.1, AGI91053.1, AGI91054.1, AGI89281.1, AGI90559.1, AGI90822.1, AGI92062.1, AGI90423.1, AGI87377.1, AGI87399.1, AGI87928.1, AGI91395.1, AGI87927.1, AGI88158.1, AGI91058.1, AGI88652.1, AGI88455.1, AGI88747.1, AGI89479.1, AGI90442.1, AGI86732.1, AGI86733.1, AGI87754.1, AGI87753.1, AGI88342.1, AGI87905.1, AGI90602.1, AGI91605.1, AGI91606.1, AGI91607.1, AGI86522.1, AGI89441.1, AGI89440.1, AGI89085.1, AGI87532.1, AGI92127.1, AGI92125.1, AGI92126.1, AGI92124.1, AGI87793.1, AGI86643.1, AGI92107.1, AGI90219.1, AGI90220.1, AGI91528.1, AGI86571.1, AGI87569.1, AGI87568.1, AGI87571.1, AGI87577.1, AGI89588.1, AGI89589.1, AGI89590.1, AGI89591.1, AGI86957.1, AGI86958.1, AGI86458.1, AGI89521.1, AGI89885.1, AGI87120.1, AGI88241.1, AGI87587.1, AGI87588.1, AGI91912.1, AGI91913.1, AGI91911.1, AGI91709.1, AGI86512.1, AGI87033.1, AGI87359.1, AGI87172.1, AGI87174.1, AGI92049.1, AGI92048.1, AGI92046.1, AGI90743.1, AGI90742.1, AGI90744.1, AGI86676.1

Subsystem: Transport